One subsystem of EMBL GEMs Bacillus atrophaeus SRCM101359, a genome-scale metabolic model of Bacillus atrophaeus SRCM101359: 3 reactions and 2 genes.
The model file names no subsystems; reactions are grouped by the subsystem or pathway that their identifiers have in BiGG, VMH, KEGG or MetaCyc, so a group may be only a fragment of its pathway.

1. L-alanine dehydrogenase, EC 1.4.1.1
   L-Alanine + H2O + NAD+ → H+ + NADH + Ammonium + Pyruvate  (cytosol)
   Genes: ald [WP_003327133_1]

2. Pyridoxal-5-phosphate synthase
   Glyceraldehyde 3-phosphate + L-Glutamine + Alpha-D-Ribose 5-phosphate → L-Glutamate + H+ + 3 H2O + Phosphate + Pyridoxal 5'-phosphate  (cytosol)

3. Ornithine transacetylase, EC 2.3.1.35
   N2-Acetyl-L-ornithine + L-Glutamate ⇌ N-Acetyl-L-glutamate + Ornithine  (cytosol)
   Genes: WP_088116854.1

Subsystem: Amino Acid Metabolism